Yersinia_pestis_CO92_SEED_model (yw595/SEED): Folate Biosynthesis
Organism: Yersinia pestis CO92
18 reactions and 12 genes.

1. 2-Amino-4-hydroxy-6-(D-erythro-1,2,3-trihydroxypropyl)-7,8-, EC 4.1.2.25
   Dihydroneopterin ⇌ Glycolaldehyde + 6-hydroxymethyl dihydropterin  (cytosol)
   Genes: peg.802

2. ATP:2-amino-4-hydroxy-6-hydroxymethyl-7,8-dihydropteridine, EC 2.7.6.3
   ATP + 6-hydroxymethyl dihydropterin ⇌ AMP + 2-Amino-4-hydroxy-6-hydroxymethyl-7-8-dihydropteridinediphosphate  (cytosol)
   Genes: peg.3378

3. 2-Amino-4-hydroxy-6-hydroxymethyl-7,8-dihydropteridine-, EC 2.5.1.15
   ABEE + 2-Amino-4-hydroxy-6-hydroxymethyl-7-8-dihydropteridinediphosphate → PPi + Dihydropteroate  (cytosol)
   Genes: peg.3476

4. 2-Amino-4-hydroxy-6-hydroxymethyl-7,8-dihydropteridine:4-, EC 2.5.1.15
   ABEE + 6-hydroxymethyl dihydropterin ⇌ H2O + Dihydropteroate  (cytosol)
   Genes: peg.3476

5. 7,8-dihydropteroate:L-glutamate ligase (ADP-forming), EC 6.3.2.17
   ATP + L-Glutamate + Dihydropteroate → ADP + Phosphate + H+ + Dihydrofolate  (cytosol)
   Genes: peg.2802

6. 5,6,7,8-Tetrahydrofolate:NADP+ oxidoreductase, EC 1.5.1.3
   NADP + Tetrahydrofolate ⇌ NADPH + H+ + Dihydrofolate  (cytosol)
   Genes: peg.645

7. Dihydrofolate:NADP+ oxidoreductase, EC 1.5.1.3
   NADP + Dihydrofolate ⇌ NADPH + H+ + Folate  (cytosol)
   Genes: peg.645

8. 2'-Deoxyguanosine 5'-triphosphate pyrophosphohydrolase, EC 3.6.1.19
   H2O + dGTP → PPi + dGMP  (cytosol)
   Genes: peg.3356

9. 5,10-Methylenetetrahydrofolate:glycine hydroxymethyltransferase, EC 2.1.2.1
   H2O + Glycine + 5-10-Methylenetetrahydrofolate ⇌ L-Serine + Tetrahydrofolate  (cytosol)
   Genes: peg.2927

10. Tetrahydrofolate:L-glutamate gamma-ligase (ADP-forming), EC 6.3.2.17
   ATP + L-Glutamate + Tetrahydrofolate → ADP + Phosphate + H+ + THF-L-glutamate  (cytosol)
   Genes: peg.2802

11. XTP pyrophosphohydrolase, EC 3.6.1.19
   H2O + XTP → PPi + XMP  (cytosol)
   Genes: peg.3356

12. 5,10-methylenetetrahydrofolate:NADP+ oxidoreductase, EC 1.5.1.5
   NADP + 5-10-Methylenetetrahydrofolate ⇌ NADPH + 5-10-Methenyltetrahydrofolate  (cytosol)
   Genes: peg.2850

13. chorismate:L-glutamine aminotransferase, EC 2.6.1.85
   L-Glutamine + Chorismate ⇌ L-Glutamate + ADC  (cytosol)
   Genes: (peg.1856) or (peg.2264) or (peg.341)

14. 4-amino-4-deoxychorismate pyruvate-lyase, EC 4.1.3.38
   ADC → Pyruvate + H+ + ABEE  (cytosol)
   Genes: peg.1700

15. 2'-Deoxyinosine-5'-triphosphate pyrophosphohydrolase, EC 3.6.1.19
   H2O + dITP → PPi + dIMP  (cytosol)
   Genes: peg.3356

16. Uridine triphosphate pyrophosphohydrolase, EC 3.6.1.8
   H2O + UTP → PPi + UMP  (cytosol)
   Genes: peg.3356

17. Guanosine 5'-triphosphate pyrophosphohydrolase, EC 3.6.1.8
   H2O + GTP → PPi + GMP  (cytosol)
   Genes: peg.3356

18. Inosine 5'-triphosphate pyrophosphohydrolase, EC 3.6.1.8
   H2O + ITP → PPi + IMP  (cytosol)
   Genes: peg.3356

Genes: peg.3476, peg.1700, peg.802, peg.3356, peg.2927, peg.2850, peg.2802, peg.3378, peg.1856, peg.2264, peg.341, peg.645